# Cardiolipin Biosynthesis CL(i-14:0/a-15:0/21:0/a-21:0) (SMP0365129)

Organism: Homo sapiens
Category: Metabolite Pathway / Metabolic

## Reactions among these elements
1. Dihydroxyacetone phosphate + NADH => Glycerol 3-phosphate + NAD; enzyme: Glycerol-3-phosphate dehydrogenase [NAD(+)], cytoplasmic (GPD1)
2. Isotetradecanoyl-CoA + Glycerol 3-phosphate => Coenzyme A + LysoPA(i-14:0/0:0); enzyme: Glycerol-3-phosphate acyltransferase (GPAM)
3. LysoPA(i-14:0/0:0) + Anteisopentadecanoyl-CoA => PA(i-14:0/a-15:0) + Coenzyme A; enzyme: 1-Acyl-sn-glycerol-3-phosphate acyltransferase epsilon (AGPAT5)
4. Cytidine triphosphate + PA(i-14:0/a-15:0) => Pyrophosphate + CDP-DG(i-14:0/a-15:0); enzyme: Phosphatidate cytidylyltransferase 2 (CDS2)
5. CDP-DG(i-14:0/a-15:0) + Glycerol 3-phosphate => PGP(i-14:0/a-15:0) + Cytidine monophosphate; enzyme: CDP-diacylglycerol--glycerol-3-phosphate 3-phosphatidyltransferase, mitochondrial (PGS1)

## Proteins
Glycerol-3-phosphate dehydrogenase [NAD(+)], cytoplasmic (GPD1, P21695); 1-Acyl-sn-glycerol-3-phosphate acyltransferase epsilon (AGPAT5, Q9NUQ2); Phosphatidate cytidylyltransferase 2 (CDS2, O95674); CDP-diacylglycerol--glycerol-3-phosphate 3-phosphatidyltransferase, mitochondrial (PGS1, Q32NB8); Phosphatidylglycerophosphatase and protein-tyrosine phosphatase 1 (PTPMT1, Q8WUK0); Cardiolipin synthase (CRLS1, Q9UJA2); Glycerol-3-phosphate acyltransferase

## Genes in the diagram
GPAM

## Metabolites
Anteisopentadecanoyl-CoA; CDP-DG(i-14:0/a-15:0); Coenzyme A; Cytidine monophosphate; Cytidine triphosphate; Dihydroxyacetone phosphate; Glycerol 3-phosphate; Hydrogen Ion; Isotetradecanoyl-CoA; LysoPA(i-14:0/0:0); NAD; NADH; PA(i-14:0/a-15:0); PG(16:0/16:0); PGP(i-14:0/a-15:0); Phosphate; Pyrophosphate; Water

## Description
Cardiolipin (CL) is an important component of the inner mitochondrial membrane where it constitutes about 20% of the total lipid composition. It is essential for the optimal function of numerous enzymes that are involved in mitochondrial energy metabolism (Wikipedia). Cardiolipin biosynthesis occurs mainly in the mitochondria, but there also exists an alternative synthesis route for CDP-diacylglycerol that takes place in the endoplasmic reticulum. This second route may supplement this pathway. All membrane-localized enzymes are coloured dark green in the image. First, dihydroxyacetone phosphate (or glycerone phosphate) from glycolysis is used by the cytosolic enzyme glycerol-3-phosphate dehydrogenase [NAD(+)] to synthesize sn-glycerol 3-phosphate. Second, the mitochondrial outer membrane enzyme glycerol-3-phosphate acyltransferase esterifies an acyl-group to the sn-1 position of sn-glycerol 3-phosphate to form 1-acyl-sn-glycerol 3-phosphate (lysophosphatidic acid or LPA). Third, the enzyme 1-acyl-sn-glycerol-3-phosphate acyltransferase converts LPA into phosphatidic acid (PA or 1,2-diacyl-sn-glycerol 3-phosphate) by esterifying an acyl-group to the sn-2 position of the glycerol backbone. PA is then transferred to the inner mitochondrial membrane to continue cardiolipin synthesis. Fourth, magnesium-dependent phosphatidate cytidylyltransferase catalyzes the conversion of PA into CDP-diacylglycerol. Fifth, CDP-diacylglycerol--glycerol-3-phosphate 3-phosphatidyltransferase synthesizes phosphatidylglycerophosphate (PGP). Sixth, phosphatidylglycerophosphatase and protein-tyrosine phosphatase dephosphorylates PGP to form phosphatidylglycerol (PG). Last, cardiolipin synthase catalyzes the synthesis of cardiolipin by transferring a phosphatidyl group from a second CDP-diacylglycerol to PG. It requires a divalent metal cation cofactor.

## References
PMID 16678169, PMID 21173190, PMID 22409430, PMID 18238778, PMID 16460752, PMID 24549054, PMID 7772607, PMID 14702039, PMID 17974005